939 (emmaatlls/git_repository_emma): Aromatic Compound degradation
Organism: an organism or community that the file does not name
5 reactions and 3 genes.
The model file names no subsystems; reactions are grouped by the subsystem or pathway that their identifiers have in BiGG, VMH, KEGG or MetaCyc, so a group may be only a fragment of its pathway.

1. Phenylitaconyl-CoA hydratase, EC 4.2.1.-
   H2O + E-Phenylitaconyl-CoA <-> (Hydroxymethylphenyl)succinyl-CoA  (cytosol)
   Genes: GFFONJ_03902

2. 2-[hydroxy(phenyl)methyl]-succinyl-CoA dehydrogenase
   (Hydroxymethylphenyl)succinyl-CoA + NAD+ <-> H+ + NADH + O-Succinylbenzoyl-CoA  (cytosol)
   Genes: GFFONJ_03232

3. Benzoylsuccinyl-CoA thiolase
   CoA + 4 H+ + O-Succinylbenzoyl-CoA <-> Benzoyl-CoA + Succinyl-CoA  (cytosol)

4. Succinyl:benzoate CoA transferase
   Benzoate + 4 H+ + Succinyl-CoA <-> Benzoyl-CoA + Succinate  (cytosol)

5. 4-hydroxybenzaldehyde dehydrogenase, EC 1.2.1.28, 1.2.1.64
   4-Hydroxybenzaldehyde + H2O + NAD+ <-> 4-Hydroxybenzoate + 2 H+ + NADH  (cytosol)
   Genes: GFFONJ_00614

Genes: GFFONJ_03232, GFFONJ_03902, GFFONJ_00614